Cardiolipin Biosynthesis CL(14:0/16:1(9Z)/14:0/22:6(4Z,7Z,10Z,13Z,16Z,19Z)) (SMP0200120)

Organism: Homo sapiens
Category: Metabolic

Description:
Cardiolipin (CL) is an important component of the inner mitochondrial membrane where it constitutes about 20% of the total lipid composition. It is essential for the optimal function of numerous enzymes that are involved in mitochondrial energy metabolism (Wikipedia). Cardiolipin biosynthesis occurs mainly in the mitochondria, but there also exists an alternative synthesis route for CDP-diacylglycerol that takes place in the endoplasmic reticulum. This second route may supplement this pathway. All membrane-localized enzymes are coloured dark green in the image. First, dihydroxyacetone phosphate (or glycerone phosphate) from glycolysis is used by the cytosolic enzyme glycerol-3-phosphate dehydrogenase [NAD(+)] to synthesize sn-glycerol 3-phosphate. Second, the mitochondrial outer membrane enzyme glycerol-3-phosphate acyltransferase esterifies an acyl-group to the sn-1 position of sn-glycerol 3-phosphate to form 1-acyl-sn-glycerol 3-phosphate (lysophosphatidic acid or LPA). Third, the enzyme 1-acyl-sn-glycerol-3-phosphate acyltransferase converts LPA into phosphatidic acid (PA or 1,2-diacyl-sn-glycerol 3-phosphate) by esterifying an acyl-group to the sn-2 position of the glycerol backbone. PA is then transferred to the inner mitochondrial membrane to continue cardiolipin synthesis. Fourth, magnesium-dependent phosphatidate cytidylyltransferase catalyzes the conversion of PA into CDP-diacylglycerol. Fifth, CDP-diacylglycerol--glycerol-3-phosphate 3-phosphatidyltransferase synthesizes phosphatidylglycerophosphate (PGP). Sixth, phosphatidylglycerophosphatase and protein-tyrosine phosphatase dephosphorylates PGP to form phosphatidylglycerol (PG). Last, cardiolipin synthase catalyzes the synthesis of cardiolipin by transferring a phosphatidyl group from a second CDP-diacylglycerol to PG. It requires a divalent metal cation cofactor.

Metabolites:
CDP-DG(14:0/16:1(9Z)); Coenzyme A; Cytidine monophosphate; Cytidine triphosphate; Dihydroxyacetone phosphate; Glycerol 3-phosphate; Hydrogen Ion; LysoPA(14:0/0:0); NAD; NADH; PA(14:0/16:1(9Z)); Palmitoleyl-CoA; PG(16:0/16:0); PGP(14:0/16:1(9Z)); Phosphate; Pyrophosphate; Tetradecanoyl-CoA ; Water

References:
PMID 16678169, PMID 21173190, PMID 22409430, PMID 16460752, PMID 24549054, PMID 7772607, PMID 14702039, PMID 17974005